EMBL GEMs Desulfovibrio cf magneticus IFRC170: Alanine and Aspartate Metabolism
Organism: Desulfovibrio cf magneticus IFRC170
7 reactions and 16 genes.
The model file names no subsystems; reactions are grouped by the subsystem or pathway that their identifiers have in BiGG, VMH, KEGG or MetaCyc, so a group may be only a fragment of its pathway.

1. Alanine racemase, EC 5.1.1.1
   L-Alanine ⇌ D-Alanine  (cytosol)
   Genes: WP_024824896.1

2. L-alanine transaminase, EC 2.6.1.2
   2-Oxoglutarate + L-Alanine ⇌ L-Glutamate + Pyruvate  (cytosol)
   Genes: WP_024824147.1 or WP_024825874.1 or WP_024825955.1 or WP_024826052.1

3. Aspartate transaminase, EC 2.6.1.1
   2-Oxoglutarate + L-Aspartate ⇌ L-Glutamate + Oxaloacetate  (cytosol)
   Genes: WP_024823986.1 or WP_024824499.1 or WP_024825570.1 or WP_024825874.1 or WP_024826586.1 or WP_081755646.1

4. L-asparaginase, EC 3.5.1.38
   L-Asparagine + H2O → L-Aspartate + Ammonium  (cytosol)
   Genes: WP_024823616.1

5. Asparagine synthase (glutamine-hydrolysing), EC 6.3.5.4
   L-Aspartate + ATP + L-Glutamine + H2O → AMP + L-Asparagine + L-Glutamate + H+ + Diphosphate  (cytosol)
   Genes: WP_024824401.1 or WP_024824424.1 or WP_024826073.1

6. L-aspartate oxidase, EC 1.4.3.2
   L-Aspartate + H2O + O2 → Hydrogen peroxide + Ammonium + Oxaloacetate  (cytosol)
   Genes: WP_024826094.1

7. L-aspartase, EC 4.3.1.1
   L-Aspartate → Fumarate + Ammonium  (cytosol)
   Genes: WP_024823937.1

Genes: WP_024824896.1, WP_024824147.1, WP_024825874.1, WP_024825955.1, WP_024826052.1, WP_024823616.1, WP_024824401.1, WP_024824424.1, WP_024826073.1, WP_024826094.1, WP_024823937.1, WP_024823986.1, WP_024824499.1, WP_024825570.1, WP_024826586.1, WP_081755646.1